One subsystem of SRR9274659.asm1 (Gibbons-Lab/2021_microbiome_course_data), a genome-scale metabolic model of an organism or community that the file does not name: 206 reactions and 73 genes (part 1 of 2).
The model file names no subsystems; reactions are grouped by the subsystem or pathway that their identifiers have in BiGG, VMH, KEGG or MetaCyc, so a group may be only a fragment of its pathway.

- 1,2-Diacyl-sn-glycerol (didodecanoyl, n-C12:0) [periplasm] → 1,2-Diacyl-sn-glycerol (didodecanoyl, n-C12:0) [cytosol]. 1,2 diacylglycerol transport via flipping (periplasm to cytoplasm, n-C12:0), no gene assigned.
- 1,2-Diacyl-sn-glycerol (ditetradecanoyl, n-C14:0) [periplasm] → 1,2-Diacyl-sn-glycerol (ditetradecanoyl, n-C14:0) [cytosol]. 1,2 diacylglycerol transport via flipping (periplasm to cytoplasm, n-C14:0), no gene assigned.
- 1,2-Diacyl-sn-glycerol (ditetradec-7-enoyl, n-C14:1) [periplasm] → 1,2-Diacyl-sn-glycerol (ditetradec-7-enoyl, n-C14:1) [cytosol]. 1,2 diacylglycerol transport via flipping (periplasm to cytoplasm, n-C14:1), no gene assigned.
- 1,2-Diacyl-sn-glycerol (dihexadecanoyl, n-C16:0) [periplasm] → 1,2-Diacyl-sn-glycerol (dihexadecanoyl, n-C16:0) [cytosol]. 1,2 diacylglycerol transport via flipping (periplasm to cytoplasm, n-C16:0), no gene assigned.
- 1,2-Diacyl-sn-glycerol (dihexadec-9-enoyl, n-C16:1) [periplasm] → 1,2-Diacyl-sn-glycerol (dihexadec-9-enoyl, n-C16:1) [cytosol]. 1,2 diacylglycerol transport via flipping (periplasm to cytoplasm, n-C16:1), no gene assigned.
- 1,2-Diacyl-sn-glycerol (dioctadecanoyl, n-C18:0) [periplasm] → 1,2-Diacyl-sn-glycerol (dioctadecanoyl, n-C18:0) [cytosol]. 1,2 diacylglycerol transport via flipping (periplasm to cytoplasm, n-C18:0), no gene assigned.
- 1,2-Diacyl-sn-glycerol (dioctadec-11-enoyl, n-C18:1) [periplasm] → 1,2-Diacyl-sn-glycerol (dioctadec-11-enoyl, n-C18:1) [cytosol]. 1,2 diacylglycerol transport via flipping (periplasm to cytoplasm, n-C18:1), no gene assigned.
- (R)-Propane-1,2-diol [periplasm] ⇌ (R)-Propane-1,2-diol [cytosol]. (R)-Propane-1,2-diol facilitated transport (periplasm), encoded by k141_9_189.
- (S)-Propane-1,2-diol [periplasm] ⇌ (S)-Propane-1,2-diol [cytosol]. (S)-Propane-1,2-diol facilitated transport (periplasm), encoded by k141_9_189.
- 1,4-alpha-D-glucan [periplasm] + ATP [cytosol] + H2O [cytosol] → 1,4-alpha-D-glucan [cytosol] + ADP [cytosol] + H+ [cytosol] + Phosphate [cytosol]. 1,4-alpha-D-glucan transport via ABC system (periplasm), encoded by k141_35_39.
- 2,5-diketo-D-gluconate [periplasm] + H+ [periplasm] → 2,5-diketo-D-gluconate [cytosol] + H+ [cytosol]. 2 5 diketo D gluconate transport via proton symport  reversible  periplasm, no gene assigned.
- 2-Acyl-sn-glycero-3-phosphoethanolamine (n-C12:0) [periplasm] → 2-Acyl-sn-glycero-3-phosphoethanolamine (n-C12:0) [cytosol]. 2-Acyl-sn-glycero-3-phosphoethanolamine (n-C12:0) transporter via facilitated diffusion (periplasm), no gene assigned.
- 2-Acyl-sn-glycero-3-phosphoethanolamine (n-C14:0) [periplasm] → 2-Acyl-sn-glycero-3-phosphoethanolamine (n-C14:0) [cytosol]. 2-Acyl-sn-glycero-3-phosphoethanolamine (n-C14:0) transporter via facilitated diffusion (periplasm), no gene assigned.
- 2-Acyl-sn-glycero-3-phosphoethanolamine (n-C14:1) [periplasm] → 2-Acyl-sn-glycero-3-phosphoethanolamine (n-C14:1) [cytosol]. 2-Acyl-sn-glycero-3-phosphoethanolamine (n-C14:1) transporter via facilitated diffusion (periplasm), no gene assigned.
- 2-Acyl-sn-glycero-3-phosphoethanolamine (n-C16:0) [periplasm] → 2-Acyl-sn-glycero-3-phosphoethanolamine (n-C16:0) [cytosol]. 2-Acyl-sn-glycero-3-phosphoethanolamine (n-C16:0) transporter via facilitated diffusion (periplasm), no gene assigned.
- 2-Acyl-sn-glycero-3-phosphoethanolamine (n-C16:1) [periplasm] → 2-Acyl-sn-glycero-3-phosphoethanolamine (n-C16:1) [cytosol]. 2-Acyl-sn-glycero-3-phosphoethanolamine (n-C16:1) transporter via facilitated diffusion (periplasm), no gene assigned.
- 2-Acyl-sn-glycero-3-phosphoethanolamine (n-C18:0) [periplasm] → 2-Acyl-sn-glycero-3-phosphoethanolamine (n-C18:0) [cytosol]. 2-Acyl-sn-glycero-3-phosphoethanolamine (n-C18:0) transporter via facilitated diffusion (periplasm), no gene assigned.
- 2-Acyl-sn-glycero-3-phosphoethanolamine (n-C18:1) [periplasm] → 2-Acyl-sn-glycero-3-phosphoethanolamine (n-C18:1) [cytosol]. 2-Acyl-sn-glycero-3-phosphoethanolamine (n-C18:1) transporter via facilitated diffusion (periplasm), no gene assigned.
- 2-Acyl-sn-glycero-3-phosphoglycerol (n-C12:0) [periplasm] → 2-Acyl-sn-glycero-3-phosphoglycerol (n-C12:0) [cytosol]. 2-Acyl-sn-glycero-3-phosphoglycerol (n-C12:0) transporter via facilitated diffusion (periplasm), no gene assigned.
- 2-Acyl-sn-glycero-3-phosphoglycerol (n-C14:1) [periplasm] → 2-Acyl-sn-glycero-3-phosphoglycerol (n-C14:1) [cytosol]. 2-Acyl-sn-glycero-3-phosphoglycerol (n-C14:1) transporter via facilitated diffusion (periplasm), no gene assigned.
- 2-Acyl-sn-glycero-3-phosphoglycerol (n-C16:1) [periplasm] → 2-Acyl-sn-glycero-3-phosphoglycerol (n-C16:1) [cytosol]. 2-Acyl-sn-glycero-3-phosphoglycerol (n-C16:1) transporter via facilitated diffusion (periplasm), no gene assigned.
- 2-Acyl-sn-glycero-3-phosphoglycerol (n-C18:1) [periplasm] → 2-Acyl-sn-glycero-3-phosphoglycerol (n-C18:1) [cytosol]. 2-Acyl-sn-glycero-3-phosphoglycerol (n-C18:1) transporter via facilitated diffusion (periplasm), no gene assigned.
- 2-Dehydro-D-gluconate [periplasm] + H+ [periplasm] → 2-Dehydro-D-gluconate [cytosol] + H+ [cytosol]. 2 ketogluconate transporter, no gene assigned.
- 4 Oxopentanoate [periplasm] + Sodium [periplasm] → 4 Oxopentanoate [cytosol] + Sodium [cytosol]. 4 Oxopentanoate transport via Na symport, no gene assigned.
- Acetaldehyde [periplasm] ⇌ Acetaldehyde [cytosol]. Acetaldehyde reversible transport (periplasm), spontaneous (no gene).
- N-Acetyl-D-glucosamine [periplasm] + Phosphoenolpyruvate [cytosol] → N-Acetyl-D-glucosamine 6-phosphate [cytosol] + Pyruvate [cytosol]. N-Acetyl-D-glucosamine transport via PEP:Pyr PTS  (periplasm), encoded by k141_4_142.
- Adenosine [periplasm] + H+ [periplasm] → Adenosine [cytosol] + H+ [cytosol]. Adenosine transport in via proton symport (periplasm), encoded by k141_27_206.
- L-Alanine [periplasm] + ATP [cytosol] + H2O [cytosol] → ADP [cytosol] + L-Alanine [cytosol] + H+ [cytosol] + Phosphate [cytosol]. L-alanine transport via ABC system (periplasm), encoded by (k141_23_73 and k141_23_74) or (k141_23_74 and k141_38_231) or (k141_23_73 and k141_23_74 and k141_23_75 and k141_23_76).
- L-Alanine [periplasm] + H+ [periplasm] → L-Alanine [cytosol] + H+ [cytosol]. L-alanine transport in via proton symport (periplasm), encoded by k141_29_94.
- L-Alanine [periplasm] + Sodium [periplasm] → L-Alanine [cytosol] + Sodium [cytosol]. L-alanine transport in via sodium symport (periplasm), encoded by k141_21_91.
- Ampicillin [periplasm] → Ampicillin [cytosol]. Ampicilin transport  periplasm, no gene assigned.
- L-Arabinose [periplasm] + H+ [periplasm] → L-Arabinose [cytosol] + H+ [cytosol]. L-arabinose transport via proton symport (periplasm), encoded by k141_29_80.
- L-Arginine [periplasm] + ATP [cytosol] + H2O [cytosol] → ADP [cytosol] + L-Arginine [cytosol] + H+ [cytosol] + Phosphate [cytosol]. L-arginine transport via ABC system (periplasm) (EC 3.6.3.21), encoded by k141_17_456 or k141_24_65 or k141_28_10.
- L-Aspartate [periplasm] + ATP [cytosol] + H2O [cytosol] → ADP [cytosol] + L-Aspartate [cytosol] + H+ [cytosol] + Phosphate [cytosol]. L-aspartate transport via ABC system (periplasm) (EC 3.6.3.21), encoded by k141_17_384 or k141_17_456 or k141_28_10 or k141_38_233.
- L-Aspartate [periplasm] ⇌ L-Aspartate [cytosol]. L-aspartate uptake via facillitated diffusion, encoded by k141_14_45.
- L-Aspartate [periplasm] + Succinate [cytosol] ⇌ L-Aspartate [cytosol] + Succinate [periplasm]. Succinate:aspartate antiporter (periplasm), encoded by k141_35_13 or k141_44_32.
- Succinate [periplasm] ⇌ Succinate [cytosol]. Succinate transport via diffusion in (periplasm), encoded by k141_14_45.
- Fumarate [periplasm] + Succinate [cytosol] ⇌ Fumarate [cytosol] + Succinate [periplasm]. Succinate:fumarate antiporter (periplasm), encoded by k141_35_13 or k141_44_32.
- Fumarate [periplasm] ⇌ Fumarate [cytosol]. Fumarate transport via diffusion in (periplasm), encoded by k141_14_45.
- 3 H+ [periplasm] + Succinate [periplasm] → 3 H+ [cytosol] + Succinate [cytosol]. Succintate transport via proton symport (3 H) (periplasm), encoded by k141_35_13.
- L-Malate [periplasm] + Succinate [cytosol] ⇌ L-Malate [cytosol] + Succinate [periplasm]. Succinate:malate antiporter (periplasm), encoded by k141_35_13 or k141_44_32.
- Succinate [cytosol] + D-tartrate [periplasm] ⇌ Succinate [periplasm] + D-tartrate [cytosol]. Succinate:D-tartrate antiporter (periplasm), encoded by k141_35_13.
- D-tartrate [periplasm] ⇌ D-tartrate [cytosol]. D Tartrate facilitated transport periplasm, encoded by k141_27_214.
- L-Aspartate [periplasm] + 3 H+ [periplasm] → L-Aspartate [cytosol] + 3 H+ [cytosol]. L-asparate transport via proton symport (3 H) (periplasm), encoded by k141_35_13.
- ATP [cytosol] + Calcium [periplasm] + H2O [cytosol] → ADP [cytosol] + Calcium [cytosol] + H+ [cytosol] + Phosphate [cytosol]. Calcium transport via ABC system (periplasm) (EC 3.6.3.8), encoded by k141_17_230.
- Chloramphenicol [periplasm] → Chloramphenicol [cytosol]. Chloramphenicol transport via diffusion  periplasm to cytosol, no gene assigned.
- CO2 [periplasm] ⇌ CO2 [cytosol]. CO2 transporter via diffusion (periplasm), spontaneous (no gene).
- ATP [cytosol] + L-Carnitine [periplasm] + H2O [cytosol] → ADP [cytosol] + L-Carnitine [cytosol] + H+ [cytosol] + Phosphate [cytosol]. L-carnitine transport via ABC system (periplasm), encoded by k141_23_73.
- ATP [cytosol] + Copper [periplasm] + H2O [cytosol] → ADP [cytosol] + Copper [cytosol] + H+ [cytosol] + Phosphate [cytosol]. Copper transport via ABC system (periplasm) (EC 3.6.3.4), encoded by k141_10_34 or k141_17_63.
- Cytidine [periplasm] + H+ [periplasm] → Cytidine [cytosol] + H+ [cytosol]. Cytidine transport in via proton symport (periplasm), encoded by k141_27_206.
- Carbon monoxide [periplasm] ⇌ Carbon monoxide [cytosol]. Co transport via diffusion (periplasm to cytosol), spontaneous (no gene).
- Deoxyadenosine [periplasm] + H+ [periplasm] → Deoxyadenosine [cytosol] + H+ [cytosol]. Deoxyadenosine transport in via proton symport (periplasm), encoded by k141_27_206.
- D-Alanine [periplasm] + ATP [cytosol] + H2O [cytosol] → ADP [cytosol] + D-Alanine [cytosol] + H+ [cytosol] + Phosphate [cytosol]. D-alanine transport via ABC peptide transporter, encoded by k141_23_73 and k141_23_75 and k141_23_76.
- D Arabinose [periplasm] + H+ [periplasm] → D Arabinose [cytosol] + H+ [cytosol]. D-arabinose transport via proton symport (periplasm), encoded by k141_29_80.
- Deoxycytidine [periplasm] + H+ [periplasm] → Deoxycytidine [cytosol] + H+ [cytosol]. Deoxycytidine transport in via proton symport (periplasm), encoded by k141_27_206.
- Deoxyguanosine [periplasm] + H+ [periplasm] → Deoxyguanosine [cytosol] + H+ [cytosol]. Deoxyguanosine transport in via proton symport (periplasm), encoded by k141_27_206.
- Deoxyinosine [periplasm] + H+ [periplasm] → Deoxyinosine [cytosol] + H+ [cytosol]. Deoxyinosine transport in via proton symport (periplasm), encoded by k141_27_206.
- Deoxyuridine [periplasm] + H+ [periplasm] → Deoxyuridine [cytosol] + H+ [cytosol]. Deoxyuridine transport in via proton symport (periplasm), encoded by k141_27_206.
- 1-deoxy-D-xylulose [periplasm] + H+ [periplasm] → 1-deoxy-D-xylulose [cytosol] + H+ [cytosol]. 1-deoxy-d-xyluose transport, no gene assigned.
- Ethanolamine [periplasm] + H+ [periplasm] → Ethanolamine [cytosol] + H+ [cytosol]. Ethanolamine transport in via proton symport, encoded by k141_10_43.
- Ethanol [periplasm] ⇌ Ethanol [cytosol]. Ethanol reversible transport via diffusion (periplasm), spontaneous (no gene).
- ATP [cytosol] + Butyrate (n-C4:0) [periplasm] + Coenzyme A [cytosol] + H+ [periplasm] → AMP [cytosol] + Butanoyl-CoA [cytosol] + H+ [cytosol] + Diphosphate [cytosol]. Fatty-acid--CoA ligase (butanoate transport via vectoral Co-A coupling), encoded by k141_17_159.
- 3-Methylbutanoic acid [periplasm] + ATP [cytosol] + Coenzyme A [cytosol] + H+ [periplasm] → AMP [cytosol] + H+ [cytosol] + Isovaleryl-CoA [cytosol] + Diphosphate [cytosol]. Fatty-acid--CoA ligase (isovalerate transport via vectoral Co-A coupling), encoded by k141_17_159.
- ATP [cytosol] + Coenzyme A [cytosol] + H+ [periplasm] + Pentanoate [periplasm] → AMP [cytosol] + H+ [cytosol] + Diphosphate [cytosol] + Pentanoyl-CoA [cytosol]. Fatty-acid--CoA ligase (pentanoate / valerate transport via vectoral Co-A coupling), encoded by k141_17_146 or k141_17_159 or k141_17_433.
- Formaldehyde [periplasm] ⇌ Formaldehyde [cytosol]. Formaldehyde transport via diffusion (periplasm), spontaneous (no gene).
- Iron (Fe3+) [periplasm] + GTP [cytosol] + H2O [cytosol] → Iron (Fe3+) [cytosol] + GDP [cytosol] + H+ [cytosol] + Phosphate [cytosol]. Iron (III) transport via ABC system (GTP) (periplasm), encoded by k141_39_256.
- ATP [cytosol] + Enterochelin [cytosol] + H2O [cytosol] → ADP [cytosol] + Enterochelin [periplasm] + H+ [cytosol] + Phosphate [cytosol]. Enterochelin transport2 via ABC system periplasm, encoded by k141_9_145.
- D-Fructose [periplasm] + Phosphoenolpyruvate [cytosol] → D-Fructose 6-phosphate [cytosol] + Pyruvate [cytosol]. Fructose transport via PEP:Pyr PTS (f6p generating) (periplasm), encoded by k141_4_142.
- D-Fructose [periplasm] + Phosphoenolpyruvate [cytosol] → D-Fructose 1-phosphate [cytosol] + Pyruvate [cytosol]. D-fructose transport via PEP:Pyr PTS (periplasm), encoded by k141_4_142.
- L-Fucose [periplasm] + H+ [periplasm] → L-Fucose [cytosol] + H+ [cytosol]. L-fucose transport via proton symport (periplasm), encoded by k141_47_5.
- Fumarate [periplasm] + 3 H+ [periplasm] → Fumarate [cytosol] + 3 H+ [cytosol]. Fumarate transport via proton symport (3 H) (periplasm), encoded by k141_35_13 or k141_44_32.
- ATP [cytosol] + Glycerophosphoglycerol [periplasm] + H2O [cytosol] → ADP [cytosol] + Glycerophosphoglycerol [cytosol] + H+ [cytosol] + Phosphate [cytosol]. Sn-glycerol-3-phosphoglycerol transport via ABC system (periplasm), no gene assigned.
- D-Galactarate [periplasm] + H+ [periplasm] → D-Galactarate [cytosol] + H+ [cytosol]. D-galactarte transport via proton symport, reversible (periplasm), encoded by k141_39_48.
- ATP [cytosol] + D-Galactose [periplasm] + H2O [cytosol] → ADP [cytosol] + D-Galactose [cytosol] + H+ [cytosol] + Phosphate [cytosol]. D-galactose transport via ABC system (periplasm) (EC 3.6.3.17), encoded by k141_1_42 or k141_9_54.
- D-Galactose [periplasm] + H+ [periplasm] → D-Galactose [cytosol] + H+ [cytosol]. D-galactose transport in via proton symport (periplasm), encoded by k141_29_80.
- D-Glucose [periplasm] + Phosphoenolpyruvate [cytosol] → D-Glucose 6-phosphate [cytosol] + Pyruvate [cytosol]. D-glucose transport via PEP:Pyr PTS (periplasm), encoded by k141_4_142.
- D-Glucose [periplasm] + H+ [periplasm] → D-Glucose [cytosol] + H+ [cytosol]. D-glucose transport in via proton symport (periplasm), encoded by k141_24_130 or k141_29_80.
- ATP [cytosol] + L-Glutamine [periplasm] + H2O [cytosol] → ADP [cytosol] + L-Glutamine [cytosol] + H+ [cytosol] + Phosphate [cytosol]. L-glutamine transport via ABC system (periplasm) (EC 3.6.3.21), encoded by k141_17_384 or k141_28_10.
- 4-Aminobutanoate [cytosol] + L-Glutamate [periplasm] ⇌ 4-Aminobutanoate [periplasm] + L-Glutamate [cytosol]. 4-aminobutyrate/glutamate antiport (periplasm), encoded by k141_28_86.
- ATP [cytosol] + L-Glutamate [periplasm] + H2O [cytosol] → ADP [cytosol] + L-Glutamate [cytosol] + H+ [cytosol] + Phosphate [cytosol]. L-glutamate transport via ABC system (periplasm) (EC 3.6.3.21), encoded by k141_17_384 or k141_17_456 or k141_28_10 or k141_38_233.
- D-Glyceraldehyde [periplasm] ⇌ D-Glyceraldehyde [cytosol]. Glyceraldehyde facilitated diffusion (periplasm), encoded by k141_9_189.
- Glycerol [cytosol] ⇌ Glycerol [periplasm]. Glycerol transport via channel (periplasm), encoded by k141_9_189 (can also be spontaneous).
- ATP [cytosol] + Reduced glutathione [cytosol] + H2O [cytosol] → ADP [cytosol] + Reduced glutathione [periplasm] + H+ [cytosol] + Phosphate [cytosol]. Glutathione export via ABC system (cytoplasm to periplasm), encoded by k141_35_27 or k141_9_94 or (k141_35_27 and k141_35_9) or (k141_35_27 and k141_9_94).
- Bicarbonate [periplasm] + Sodium [periplasm] → Bicarbonate [cytosol] + Sodium [cytosol]. Bicarbonate transport (Na/HCO3 cotransport periplasme), encoded by k141_14_45.
- H2O [periplasm] ⇌ H2O [cytosol]. H2O transport via diffusion (periplasm), encoded by k141_9_189 (can also be spontaneous).
- Hydrogen [periplasm] ⇌ Hydrogen [cytosol]. Hydrogen transport diffusion (periplasm), spontaneous (no gene).
- Mercury charged 2 [periplasm] → Mercury charged 2 [cytosol]. Mercury  Hg2  transport via diffusion  periplasm to cytoplasm, no gene assigned.
- ATP [cytosol] + H2O [cytosol] + L-Histidine [periplasm] → ADP [cytosol] + H+ [cytosol] + L-Histidine [cytosol] + Phosphate [cytosol]. L-histidine transport via ABC system (periplasm) (EC 3.6.3.21), encoded by k141_17_456 or k141_24_65 or (k141_23_73 and k141_23_74 and k141_23_75 and k141_23_76).
- ATP [cytosol] + H2O [cytosol] + L-Isoleucine [periplasm] → ADP [cytosol] + H+ [cytosol] + L-Isoleucine [cytosol] + Phosphate [cytosol]. L-isoleucine transport via ABC system (periplasm), encoded by k141_17_456 or k141_38_231 or (k141_23_73 and k141_23_74) or (k141_23_74 and k141_38_231) or (k141_23_73 and k141_23_75 and k141_23_76).
- H+ [periplasm] + Indole [periplasm] → H+ [cytosol] + Indole [cytosol]. Indole transport via proton symport, irreversible (periplasm), encoded by k141_9_140 or (k141_21_255 and k141_9_140).
- L-alanine-D-glutamate [periplasm] + H+ [periplasm] → L-alanine-D-glutamate [cytosol] + H+ [cytosol]. L-alanyl-D-glutamate transport in via proton symport (periplasm), encoded by k141_29_94.
- L-alanine-L-glutamate [periplasm] + H+ [periplasm] → L-alanine-L-glutamate [cytosol] + H+ [cytosol]. L-alanyl-L-glutamate transport in via proton symport (periplasm), encoded by k141_29_94.
- ATP [cytosol] + H2O [cytosol] + L-Leucine [periplasm] → ADP [cytosol] + H+ [cytosol] + L-Leucine [cytosol] + Phosphate [cytosol]. L-leucine transport via ABC system (periplasm), encoded by k141_17_456 or k141_38_231 or (k141_23_73 and k141_23_74) or (k141_23_74 and k141_38_231) or (k141_23_73 and k141_23_75 and k141_23_76) or (k141_23_73 and k141_23_74 and k141_23_75 and k141_23_76).
- H+ [periplasm] + L-Lyxose [periplasm] → H+ [cytosol] + L-Lyxose [cytosol]. L-Lyxose transport via proton symport (periplasm), encoded by k141_17_444.
- ATP [cytosol] + H2O [cytosol] + Maltohexaose [periplasm] → ADP [cytosol] + H+ [cytosol] + Maltohexaose [cytosol] + Phosphate [cytosol]. Maltohexaose transport via ABC system (periplasm), encoded by k141_35_39.
- ATP [cytosol] + H2O [cytosol] + Maltose [periplasm] → ADP [cytosol] + H+ [cytosol] + Maltose [cytosol] + Phosphate [cytosol]. Maltose transport via ABC system (periplasm) (EC 3.6.3.19), encoded by k141_35_39.
- Maltose [periplasm] + Phosphoenolpyruvate [cytosol] → Maltose 6'-phosphate [cytosol] + Pyruvate [cytosol]. Maltose transport via PEP:Pyr PTS (periplasm), encoded by k141_4_142.
- 3 H+ [periplasm] + L-Malate [periplasm] → 3 H+ [cytosol] + L-Malate [cytosol]. Malate transport via proton symport (3 H) (periplasm), encoded by k141_35_13.
- 2(alpha-D-Mannosyl)-D-glycerate [periplasm] + Phosphoenolpyruvate [cytosol] → 2(alpha-D-Mannosyl-6-phosphate)-D-glycerate [cytosol] + Pyruvate [cytosol]. 2-O-alpha-mannosyl-D-glycerate transport via PEP:Pyr PTS (periplasm), encoded by k141_4_142.
- D-Mannose [periplasm] + Phosphoenolpyruvate [cytosol] → D-Mannose 6-phosphate [cytosol] + Pyruvate [cytosol]. D-mannose transport via PEP:Pyr PTS (periplasm), encoded by k141_4_142.
- 5-Methylcytosine [periplasm] + H+ [periplasm] → 5-Methylcytosine [cytosol] + H+ [cytosol]. Cytosine transport in via proton symport  periplasm, no gene assigned.
- Methanol [periplasm] ⇌ Methanol [cytosol]. Methanol reversible transport via diffusion (periplasm), spontaneous (no gene).
- H+ [periplasm] + 1-O-methyl-Beta-D-glucuronate [periplasm] → H+ [cytosol] + 1-O-methyl-Beta-D-glucuronate [cytosol]. 1-O-methyl-Beta-D-glucuronate transport via proton symport (periplasm), encoded by k141_17_487.
- ATP [cytosol] + H2O [cytosol] + L-Methionine [periplasm] → ADP [cytosol] + H+ [cytosol] + L-Methionine [cytosol] + Phosphate [cytosol]. L-methionine transport via ABC system (periplasm), encoded by k141_17_456 or k141_24_4 or k141_24_79 or k141_4_24.
- M-Xylene [periplasm] ⇌ M-Xylene [cytosol]. Passive diffusion, no gene assigned.
- Nitrogen [periplasm] ⇌ Nitrogen [cytosol]. Nitrogen exchange, diffusion (periplasm), no gene assigned.
- H+ [periplasm] + Ammonium [cytosol] → H+ [cytosol] + Ammonium [periplasm]. Ammonia transport out via proton antiport, encoded by k141_1_3.
- ATP [cytosol] + H2O [cytosol] + Nitrate [periplasm] → ADP [cytosol] + H+ [cytosol] + Nitrate [cytosol] + Phosphate [cytosol]. Nitrate transport via ABC system (periplasm) (EC 3.6.3.26), encoded by k141_28_103.
- ATP [cytosol] + H2O [cytosol] + Ornithine [periplasm] → ADP [cytosol] + H+ [cytosol] + Ornithine [cytosol] + Phosphate [cytosol]. Ornithine transport via ABC system (periplasm) (EC 3.6.3.21), encoded by k141_24_65 or k141_9_54.
- ATP [cytosol] + H2O [cytosol] + 1,2-didodecanoyl-sn-glycerol 3-phosphate [cytosol] → ADP [cytosol] + H+ [cytosol] + 1,2-didodecanoyl-sn-glycerol 3-phosphate [periplasm] + Phosphate [cytosol]. Phosphatidate transport via ABC system (n-C12:0, periplasm), encoded by k141_9_94.
- ATP [cytosol] + H2O [cytosol] + 1,2-ditetradecanoyl-sn-glycerol 3-phosphate [cytosol] → ADP [cytosol] + H+ [cytosol] + 1,2-ditetradecanoyl-sn-glycerol 3-phosphate [periplasm] + Phosphate [cytosol]. Phosphatidate transport via ABC system (n-C14:0, periplasm), encoded by k141_9_94.

Subsystem: Transport, Inner Membrane